Fatty acid synthesis in Enterococcus faecium TC 6
Subsystem of AGORA2 Enterococcus faecium TC 6, a genome-scale metabolic model of Enterococcus faecium TC 6, version 2.01. It holds 91 reactions and 6 genes.

1. 2-methylpropionyl-ACPmalonyl-[acyl-carrier-protein] C-acyltransferase (decarboxylating) (3OAS2M3), EC 2.3.1.41
   2-methylpropionyl-ACP,isobutyryl-ACP + proton + Malonyl-[acyl-carrier protein] -> 4-methyl-3-oxo-pentanoyl-ACP + acyl carrier protein + Carbon dioxide  (cytosol)
   Genes: EFZG_RS18075 and EFZG_RS18055

2. 4-methyl-3-oxo-pentanoyl-ACPNADP+ oxidoreductase (3OAR4M5), EC 1.1.1.100
   4-methyl-3-oxo-pentanoyl-ACP + proton + Nicotinamide adenine dinucleotide phosphate - reduced <-> 4-methyl-3-hydroxy-pentanoyl-ACP + Nicotinamide adenine dinucleotide phosphate  (cytosol)
   Genes: EFZG_RS09805 or EFZG_RS18060

3. 3-methylbutanoyl-ACPmalonyl-[acyl-carrier-protein] C-acyltransferase (decarboxylating) (3OAS3M4), EC 2.3.1.41
   3-methylbutanoyl-ACP,isovaleryl-ACP + proton + Malonyl-[acyl-carrier protein] -> 5-methyl-3-oxo-hexanoyl-ACP + acyl carrier protein + Carbon dioxide  (cytosol)
   Genes: EFZG_RS18075 and EFZG_RS18055

4. 5-methyl-3-oxo-hexanoyl-ACPNADP+ oxidoreductase (3OAR5M6), EC 1.1.1.100
   5-methyl-3-oxo-hexanoyl-ACP + proton + Nicotinamide adenine dinucleotide phosphate - reduced <-> 5-methyl-3-hydroxy-hexanoyl-ACP + Nicotinamide adenine dinucleotide phosphate  (cytosol)
   Genes: EFZG_RS09805 or EFZG_RS18060

5. 5-methyl-3-hydroxy-hexanoyl-ACP hydro-lyase (3HAD5M6), EC 4.2.1.59
   5-methyl-3-hydroxy-hexanoyl-ACP -> 5-methyl-trans-hex-2-enoyl-ACP + Water  (cytosol)

6. 5-methyl-trans-hex-2-enoyl-ACPNAD+ oxidoreductase (A-specific) (EAR5M6x), EC 1.3.1.9
   5-methyl-trans-hex-2-enoyl-ACP + proton + Nicotinamide adenine dinucleotide - reduced -> 5-methyl-hexanoyl-ACP + Nicotinamide adenine dinucleotide  (cytosol)
   Genes: EFZG_RS13300

7. 5-methyl-hexanoyl-ACPmalonyl-[acyl-carrier-protein] C-acyltransferase (decarboxylating) (3OAS5M6), EC 2.3.1.41
   5-methyl-hexanoyl-ACP + proton + Malonyl-[acyl-carrier protein] -> 7-methyl-3-oxo-octanoyl-ACP + acyl carrier protein + Carbon dioxide  (cytosol)
   Genes: EFZG_RS18075 and EFZG_RS18055

8. 7-methyl-3-oxo-octanoyl-ACPNADP+ oxidoreductase (3OAR7M8), EC 1.1.1.100
   7-methyl-3-oxo-octanoyl-ACP + proton + Nicotinamide adenine dinucleotide phosphate - reduced <-> 7-methyl-3-hydroxy-octanoyl-ACP + Nicotinamide adenine dinucleotide phosphate  (cytosol)
   Genes: EFZG_RS09805 or EFZG_RS18060

9. 7-methyl-3-hydroxy-octanoyl-ACP hydro-lyase (3HAD7M8), EC 4.2.1.59
   7-methyl-3-hydroxy-octanoyl-ACP -> 7-methyl-trans-oct-2-enoyl-ACP + Water  (cytosol)

10. 7-methyl-trans-oct-2-enoyl-ACPNAD+ oxidoreductase (A-specific) (EAR7M8x), EC 1.3.1.9
   7-methyl-trans-oct-2-enoyl-ACP + proton + Nicotinamide adenine dinucleotide - reduced -> 7-methyl-octanoyl-ACP + Nicotinamide adenine dinucleotide  (cytosol)
   Genes: EFZG_RS13300

11. 7-methyl-octanoyl-ACPmalonyl-[acyl-carrier-protein] C-acyltransferase (decarboxylating) (3OAS7M8), EC 2.3.1.41
   7-methyl-octanoyl-ACP + proton + Malonyl-[acyl-carrier protein] -> 9-methyl-3-oxo-decanoyl-ACP + acyl carrier protein + Carbon dioxide  (cytosol)
   Genes: EFZG_RS18075 and EFZG_RS18055

12. 9-methyl-3-oxo-decanoyl-ACPNADP+ oxidoreductase (3OAR9M10), EC 1.1.1.100
   9-methyl-3-oxo-decanoyl-ACP + proton + Nicotinamide adenine dinucleotide phosphate - reduced <-> 9-methyl-3-hydroxy-decanoyl-ACP + Nicotinamide adenine dinucleotide phosphate  (cytosol)
   Genes: EFZG_RS18060 or EFZG_RS09805

13. 9-methyl-3-hydroxy-decanoyl-ACP hydro-lyase (3HAD9M10), EC 4.2.1.59
   9-methyl-3-hydroxy-decanoyl-ACP -> 9-methyl-trans-dec-2-enoyl-ACP + Water  (cytosol)

14. 9-methyl-trans-dec-2-enoyl-ACPNAD+ oxidoreductase (A-specific) (EAR9M10x), EC 1.3.1.9
   9-methyl-trans-dec-2-enoyl-ACP + proton + Nicotinamide adenine dinucleotide - reduced -> 9-methyl-decanoyl-ACP + Nicotinamide adenine dinucleotide  (cytosol)
   Genes: EFZG_RS13300

15. 9-methyl-decanoyl-ACPmalonyl-[acyl-carrier-protein] C-acyltransferase (decarboxylating) (3OAS9M10), EC 2.3.1.41
   9-methyl-decanoyl-ACP + proton + Malonyl-[acyl-carrier protein] -> 11-methyl-3-oxo-dodecanoyl-ACP + acyl carrier protein + Carbon dioxide  (cytosol)
   Genes: EFZG_RS18075 and EFZG_RS18055

16. 11-methyl-3-oxo-dodecanoyl-ACPNADP+ oxidoreductase (3OAR11M12), EC 1.1.1.100
   11-methyl-3-oxo-dodecanoyl-ACP + proton + Nicotinamide adenine dinucleotide phosphate - reduced <-> 11-methyl-3-hydroxy-dodecanoyl-ACP + Nicotinamide adenine dinucleotide phosphate  (cytosol)
   Genes: EFZG_RS09805 or EFZG_RS18060

17. 11-methyl-3-hydroxy-dodecanoyl-ACP hydro-lyase (3HAD11M12), EC 4.2.1.59
   11-methyl-3-hydroxy-dodecanoyl-ACP -> 11-methyl-trans-dodec-2-enoyl-ACP + Water  (cytosol)

18. 11-methyl-trans-dodec-2-enoyl-ACPNAD+ oxidoreductase (A-specific) (EAR11M12x), EC 1.3.1.9
   11-methyl-trans-dodec-2-enoyl-ACP + proton + Nicotinamide adenine dinucleotide - reduced -> 11-methyl-dodecanoyl-ACP + Nicotinamide adenine dinucleotide  (cytosol)
   Genes: EFZG_RS13300

19. 11-methyl-dodecanoyl-ACPmalonyl-[acyl-carrier-protein] C-acyltransferase (decarboxylating) (3OAS11M12), EC 2.3.1.41
   11-methyl-dodecanoyl-ACP + proton + Malonyl-[acyl-carrier protein] -> 13-methyl-3-oxo-tetra-decanoyl-ACP + acyl carrier protein + Carbon dioxide  (cytosol)
   Genes: EFZG_RS18075 and EFZG_RS18055

20. 13-methyl-3-oxo-tetra-decanoyl-ACPNADP+ oxidoreductase (3OAR13M14), EC 1.1.1.100
   13-methyl-3-oxo-tetra-decanoyl-ACP + proton + Nicotinamide adenine dinucleotide phosphate - reduced <-> 13-methyl-3-hydroxy-tetra-decanoyl-ACP + Nicotinamide adenine dinucleotide phosphate  (cytosol)
   Genes: EFZG_RS09805 or EFZG_RS18060

21. 13-methyl-3-hydroxy-tetra-decanoyl-ACP hydro-lyase (3HAD13M14), EC 4.2.1.59
   13-methyl-3-hydroxy-tetra-decanoyl-ACP -> 13-methyl-trans-tetra-dec-2-enoyl-ACP + Water  (cytosol)

22. 13-methyl-trans-tetra-dec-2-enoyl-ACPNAD+ oxidoreductase (A-specific) (EAR13M14x), EC 1.3.1.9
   13-methyl-trans-tetra-dec-2-enoyl-ACP + proton + Nicotinamide adenine dinucleotide - reduced -> 13-methyl-tetra-decanoyl-ACP + Nicotinamide adenine dinucleotide  (cytosol)
   Genes: EFZG_RS13300

23. 13-methyl-tetra-decanoyl-ACPmalonyl-[acyl-carrier-protein] C-acyltransferase (decarboxylating) (3OAS13M14), EC 2.3.1.41
   13-methyl-tetra-decanoyl-ACP + proton + Malonyl-[acyl-carrier protein] -> 15-methyl-3-oxo-hexa-decanoyl-ACP + acyl carrier protein + Carbon dioxide  (cytosol)
   Genes: EFZG_RS18075 and EFZG_RS18055

24. 15-methyl-3-oxo-hexa-decanoyl-ACPNADP+ oxidoreductase (3OAR15M16), EC 1.1.1.100
   15-methyl-3-oxo-hexa-decanoyl-ACP + proton + Nicotinamide adenine dinucleotide phosphate - reduced <-> 15-methyl-3-hydroxy-hexa-decanoyl-ACP + Nicotinamide adenine dinucleotide phosphate  (cytosol)
   Genes: EFZG_RS09805 or EFZG_RS18060

25. 15-methyl-3-hydroxy-hexa-decanoyl-ACP hydro-lyase (3HAD15M16), EC 4.2.1.59
   15-methyl-3-hydroxy-hexa-decanoyl-ACP -> 15-methyl-trans-hexa-dec-2-enoyl-ACP + Water  (cytosol)

26. 15-methyl-trans-hexa-dec-2-enoyl-ACPNAD+ oxidoreductase (A-specific) (EAR15M16x), EC 1.3.1.9
   15-methyl-trans-hexa-dec-2-enoyl-ACP + proton + Nicotinamide adenine dinucleotide - reduced -> 15-methyl-hexa-decanoyl-ACP + Nicotinamide adenine dinucleotide  (cytosol)
   Genes: EFZG_RS13300

27. 4-methyl-3-oxo-hexanoyl-ACPmalonyl-[acyl-carrier-protein] C-acyltransferase (decarboxylating) (3OAS4M3O6), EC 2.3.1.41
   2-methylbutanoyl-ACP,2-methylbutyryl-ACP + proton + Malonyl-[acyl-carrier protein] -> 4-methyl-3-oxo-hexanoyl-ACP + acyl carrier protein + Carbon dioxide  (cytosol)
   Genes: EFZG_RS18075 and EFZG_RS18055

28. 4-methyl-3-oxo-hexanoyl-ACPNADP+ oxidoreductase (3OAR4M6), EC 1.1.1.100
   4-methyl-3-oxo-hexanoyl-ACP + proton + Nicotinamide adenine dinucleotide phosphate - reduced <-> 4-methyl-3-hydroxy-hexanoyl-ACP + Nicotinamide adenine dinucleotide phosphate  (cytosol)
   Genes: EFZG_RS09805 or EFZG_RS18060

29. 4-methyl-3-hydroxy-hexanoyl-ACP hydro-lyase (3HAD4M6), EC 4.2.1.59
   4-methyl-3-hydroxy-hexanoyl-ACP -> 4-methyl-trans-hex-2-enoyl-ACP + Water  (cytosol)

30. 4-methyl-trans-hex-2-enoyl-ACPNAD+ oxidoreductase (A-specific) (EAR4M6x), EC 1.3.1.9
   4-methyl-trans-hex-2-enoyl-ACP + proton + Nicotinamide adenine dinucleotide - reduced -> 4-methyl-hexanoyl-ACP + Nicotinamide adenine dinucleotide  (cytosol)
   Genes: EFZG_RS13300

31. 4-methyl-hexanoyl-ACPmalonyl-[acyl-carrier-protein] C-acyltransferase (decarboxylating) (3OAS4M6), EC 2.3.1.41
   4-methyl-hexanoyl-ACP + proton + Malonyl-[acyl-carrier protein] -> 6-methyl-3-oxo-octanoyl-ACP + acyl carrier protein + Carbon dioxide  (cytosol)
   Genes: EFZG_RS18075 and EFZG_RS18055

32. 6-methyl-3-oxo-octanoyl-ACPNADP+ oxidoreductase (3OAR6M8), EC 1.1.1.100
   6-methyl-3-oxo-octanoyl-ACP + proton + Nicotinamide adenine dinucleotide phosphate - reduced <-> 6-methyl-3-hydroxy-octanoyl-ACP + Nicotinamide adenine dinucleotide phosphate  (cytosol)
   Genes: EFZG_RS18060 or EFZG_RS09805

33. 6-methyl-3-hydroxy-octanoyl-ACP hydro-lyase (3HAD6M8), EC 4.2.1.59
   6-methyl-3-hydroxy-octanoyl-ACP -> 6-methyl-trans-oct-2-enoyl-ACP + Water  (cytosol)

34. 6-methyl-trans-oct-2-enoyl-ACPNAD+ oxidoreductase (A-specific) (EAR6M8x), EC 1.3.1.9
   6-methyl-trans-oct-2-enoyl-ACP + proton + Nicotinamide adenine dinucleotide - reduced -> 6-methyl-octanoyl-ACP + Nicotinamide adenine dinucleotide  (cytosol)
   Genes: EFZG_RS13300

35. 6-methyl-octanoyl-ACPmalonyl-[acyl-carrier-protein] C-acyltransferase (decarboxylating) (3OAS6M8), EC 2.3.1.41
   6-methyl-octanoyl-ACP + proton + Malonyl-[acyl-carrier protein] -> 8-methyl-3-oxo-decanoyl-ACP + acyl carrier protein + Carbon dioxide  (cytosol)
   Genes: EFZG_RS18075 and EFZG_RS18055

36. 8-methyl-3-oxo-decanoyl-ACPNADP+ oxidoreductase (3OAR8M10), EC 1.1.1.100
   8-methyl-3-oxo-decanoyl-ACP + proton + Nicotinamide adenine dinucleotide phosphate - reduced <-> 8-methyl-3-hydroxy-decanoyl-ACP + Nicotinamide adenine dinucleotide phosphate  (cytosol)
   Genes: EFZG_RS18060 or EFZG_RS09805

37. 8-methyl-3-hydroxy-decanoyl-ACP hydro-lyase (3HAD8M10), EC 4.2.1.59
   8-methyl-3-hydroxy-decanoyl-ACP -> 8-methyl-trans-dec-2-enoyl-ACP + Water  (cytosol)

38. 8-methyl-trans-dec-2-enoyl-ACPNAD+ oxidoreductase (A-specific) (EAR8M10x), EC 1.3.1.9
   8-methyl-trans-dec-2-enoyl-ACP + proton + Nicotinamide adenine dinucleotide - reduced -> 8-methyl-decanoyl-ACP + Nicotinamide adenine dinucleotide  (cytosol)
   Genes: EFZG_RS13300

39. 8-methyl-decanoyl-ACPmalonyl-[acyl-carrier-protein] C-acyltransferase (decarboxylating) (3OAS8M10), EC 2.3.1.41
   8-methyl-decanoyl-ACP + proton + Malonyl-[acyl-carrier protein] -> 10-methyl-3-oxo-dodecanoyl-ACP + acyl carrier protein + Carbon dioxide  (cytosol)
   Genes: EFZG_RS18055 and EFZG_RS18075

40. 10-methyl-3-oxo-dodecanoyl-ACPNADP+ oxidoreductase (3OAR10M12), EC 1.1.1.100
   10-methyl-3-oxo-dodecanoyl-ACP + proton + Nicotinamide adenine dinucleotide phosphate - reduced <-> 10-methyl-3-hydroxy-dodecanoyl-ACP + Nicotinamide adenine dinucleotide phosphate  (cytosol)
   Genes: EFZG_RS18060 or EFZG_RS09805

41. 10-methyl-3-hydroxy-dodecanoyl-ACP hydro-lyase (3HAD10M12), EC 4.2.1.59
   10-methyl-3-hydroxy-dodecanoyl-ACP -> 10-methyl-trans-dodec-2-enoyl-ACP + Water  (cytosol)

42. 10-methyl-trans-dodec-2-enoyl-ACPNAD+ oxidoreductase (A-specific) (EAR10M12x), EC 1.3.1.9
   10-methyl-trans-dodec-2-enoyl-ACP + proton + Nicotinamide adenine dinucleotide - reduced -> 10-methyl-dodecanoyl-ACP + Nicotinamide adenine dinucleotide  (cytosol)
   Genes: EFZG_RS13300

43. 10-methyl-dodecanoyl-ACPmalonyl-[acyl-carrier-protein] C-acyltransferase (decarboxylating) (3OAS10M12), EC 2.3.1.41
   10-methyl-dodecanoyl-ACP + proton + Malonyl-[acyl-carrier protein] -> 12-methyl-3-oxo-tetra-decanoyl-ACP + acyl carrier protein + Carbon dioxide  (cytosol)
   Genes: EFZG_RS18075 and EFZG_RS18055

44. 12-methyl-3-oxo-tetra-decanoyl-ACPNADP+ oxidoreductase (3OAR12M14), EC 1.1.1.100
   12-methyl-3-oxo-tetra-decanoyl-ACP + proton + Nicotinamide adenine dinucleotide phosphate - reduced <-> 12-methyl-3-hydroxy-tetra-decanoyl-ACP + Nicotinamide adenine dinucleotide phosphate  (cytosol)
   Genes: EFZG_RS09805 or EFZG_RS18060

45. 12-methyl-3-hydroxy-tetra-decanoyl-ACP hydro-lyase (3HAD12M14), EC 4.2.1.59
   12-methyl-3-hydroxy-tetra-decanoyl-ACP -> 12-methyl-trans-tetra-dec-2-enoyl-ACP + Water  (cytosol)

46. 12-methyl-trans-tetra-dec-2-enoyl-ACPNAD+ oxidoreductase (A-specific) (EAR12M14x), EC 1.3.1.9
   12-methyl-trans-tetra-dec-2-enoyl-ACP + proton + Nicotinamide adenine dinucleotide - reduced -> 12-methyl-tetra-decanoyl-ACP + Nicotinamide adenine dinucleotide  (cytosol)
   Genes: EFZG_RS13300

47. 12-methyl-tetra-decanoyl-ACPmalonyl-[acyl-carrier-protein] C-acyltransferase (decarboxylating) (3OAS12M14), EC 2.3.1.41
   12-methyl-tetra-decanoyl-ACP + proton + Malonyl-[acyl-carrier protein] -> 14-methyl-3-oxo-hexa-decanoyl-ACP + acyl carrier protein + Carbon dioxide  (cytosol)
   Genes: EFZG_RS18075 and EFZG_RS18055

48. 14-methyl-3-oxo-hexa-decanoyl-ACPNADP+ oxidoreductase (3OAR14M16), EC 1.1.1.100
   14-methyl-3-oxo-hexa-decanoyl-ACP + proton + Nicotinamide adenine dinucleotide phosphate - reduced <-> 14-methyl-3-hydroxy-hexa-decanoyl-ACP + Nicotinamide adenine dinucleotide phosphate  (cytosol)
   Genes: EFZG_RS09805 or EFZG_RS18060

49. 14-methyl-3-hydroxy-hexa-decanoyl-ACP hydro-lyase (3HAD14M16), EC 4.2.1.59
   14-methyl-3-hydroxy-hexa-decanoyl-ACP -> 14-methyl-trans-hexa-dec-2-enoyl-ACP + Water  (cytosol)

50. 14-methyl-trans-hexa-dec-2-enoyl-ACPNAD+ oxidoreductase (A-specific) (EAR14M16x), EC 1.3.1.9
   14-methyl-trans-hexa-dec-2-enoyl-ACP + proton + Nicotinamide adenine dinucleotide - reduced -> 14-methyl-hexa-decanoyl-ACP + Nicotinamide adenine dinucleotide  (cytosol)
   Genes: EFZG_RS13300

51. enoyl-[acyl-carrier-protein] reductase (NADH) (n-C10:0) (EAR100x), EC 1.3.1.9
   proton + Nicotinamide adenine dinucleotide - reduced + trans-Dec-2-enoyl-[acyl-carrier protein] -> Decanoyl-ACP (n-C10:0ACP) + Nicotinamide adenine dinucleotide  (cytosol)
   Genes: EFZG_RS13300

52. 3-oxoacyl-[acyl-carrier-protein] synthase (n-C12:0) (3OAS120), EC 2.3.1.41
   Decanoyl-ACP (n-C10:0ACP) + proton + Malonyl-[acyl-carrier protein] -> 3-Oxododecanoyl-[acyl-carrier protein] + acyl carrier protein + Carbon dioxide  (cytosol)
   Genes: EFZG_RS18075 and EFZG_RS18055

53. 3-oxoacyl-[acyl-carrier-protein] reductase (n-C12:0) (3OAR120), EC 1.1.1.100
   3-Oxododecanoyl-[acyl-carrier protein] + proton + Nicotinamide adenine dinucleotide phosphate - reduced <-> (R)-3-Hydroxydodecanoyl-[acyl-carrier protein] + Nicotinamide adenine dinucleotide phosphate  (cytosol)
   Genes: EFZG_RS18060 or EFZG_RS09805

54. 10-methyl-trans-undec-2-enoyl-ACPNAD+ oxidoreductase (A-specific) (EAR10M11x), EC 1.3.1.9
   10-methyl-trans-undec-2-enoyl-ACP + proton + Nicotinamide adenine dinucleotide - reduced -> 10-methyl-undecanoyl-ACP + Nicotinamide adenine dinucleotide  (cytosol)
   Genes: EFZG_RS13300

55. 10-methyl-undecanoyl-ACPmalonyl-[acyl-carrier-protein] C-acyltransferase (decarboxylating) (3OAS10M11), EC 2.3.1.41
   10-methyl-undecanoyl-ACP + proton + Malonyl-[acyl-carrier protein] -> 12-methyl-3-oxo-tridecanoyl-ACP + acyl carrier protein + Carbon dioxide  (cytosol)
   Genes: EFZG_RS18055 and EFZG_RS18075

56. 12-methyl-3-oxo-tridecanoyl-ACPNADP+ oxidoreductase (3OAR12M13), EC 1.1.1.100
   12-methyl-3-oxo-tridecanoyl-ACP + proton + Nicotinamide adenine dinucleotide phosphate - reduced <-> 12-methyl-3-hydroxy-tridecanoyl-ACP + Nicotinamide adenine dinucleotide phosphate  (cytosol)
   Genes: EFZG_RS09805 or EFZG_RS18060

57. enoyl-[acyl-carrier-protein] reductase (NADH) (n-C12:0) (EAR120x), EC 1.3.1.9
   proton + Nicotinamide adenine dinucleotide - reduced + trans-Dodec-2-enoyl-[acyl-carrier protein] -> Dodecanoyl-ACP (n-C12:0ACP) + Nicotinamide adenine dinucleotide  (cytosol)
   Genes: EFZG_RS13300

58. 3-oxoacyl-[acyl-carrier-protein] synthase (n-C14:0) (3OAS140), EC 2.3.1.41
   Dodecanoyl-ACP (n-C12:0ACP) + proton + Malonyl-[acyl-carrier protein] -> 3-Oxotetradecanoyl-[acyl-carrier protein] + acyl carrier protein + Carbon dioxide  (cytosol)
   Genes: EFZG_RS18055 and EFZG_RS18075

59. 3-oxoacyl-[acyl-carrier-protein] reductase (n-C14:0) (3OAR140), EC 1.1.1.100
   3-Oxotetradecanoyl-[acyl-carrier protein] + proton + Nicotinamide adenine dinucleotide phosphate - reduced <-> (R)-3-Hydroxytetradecanoyl-[acyl-carrier protein] + Nicotinamide adenine dinucleotide phosphate  (cytosol)
   Genes: EFZG_RS09805 or EFZG_RS18060

60. 12-methyl-trans-tridec-2-enoyl-ACPNAD+ oxidoreductase (A-specific) (EAR12M13x), EC 1.3.1.9
   12-methyl-trans-tridec-2-enoyl-ACP + proton + Nicotinamide adenine dinucleotide - reduced -> 12-methyl-tridecanoyl-ACP + Nicotinamide adenine dinucleotide  (cytosol)
   Genes: EFZG_RS13300

61. 12-methyl-tridecanoyl-ACPmalonyl-[acyl-carrier-protein] C-acyltransferase (decarboxylating) (3OAS12M13), EC 2.3.1.41
   12-methyl-tridecanoyl-ACP + proton + Malonyl-[acyl-carrier protein] -> 14-methyl-3-oxo-pentadecanoyl-ACP + acyl carrier protein + Carbon dioxide  (cytosol)
   Genes: EFZG_RS18075 and EFZG_RS18055

62. 14-methyl-3-oxo-pentadecanoyl-ACPNADP+ oxidoreductase (3OAR14M15), EC 1.1.1.100
   14-methyl-3-oxo-pentadecanoyl-ACP + proton + Nicotinamide adenine dinucleotide phosphate - reduced <-> 14-methyl-3-hydroxy-pentadecanoyl-ACP + Nicotinamide adenine dinucleotide phosphate  (cytosol)
   Genes: EFZG_RS09805 or EFZG_RS18060

63. enoyl-[acyl-carrier-protein] reductase (NADH) (n-C14:0) (EAR140x), EC 1.3.1.9
   proton + Nicotinamide adenine dinucleotide - reduced + trans-Tetradec-2-enoyl-[acyl-carrier protein] -> Myristoyl-ACP (n-C14:0ACP) + Nicotinamide adenine dinucleotide  (cytosol)
   Genes: EFZG_RS13300

64. 3-oxoacyl-[acyl-carrier-protein] synthase (n-C16:0) (3OAS160), EC 2.3.1.41
   proton + Malonyl-[acyl-carrier protein] + Myristoyl-ACP (n-C14:0ACP) -> 3-Oxohexadecanoyl-[acyl-carrier protein] + acyl carrier protein + Carbon dioxide  (cytosol)
   Genes: EFZG_RS18075 and EFZG_RS18055

65. 3-oxoacyl-[acyl-carrier-protein] reductase (n-C16:0) (3OAR160), EC 1.1.1.100
   3-Oxohexadecanoyl-[acyl-carrier protein] + proton + Nicotinamide adenine dinucleotide phosphate - reduced <-> R-3-hydroxypalmitoyl-[acyl-carrier protein] + Nicotinamide adenine dinucleotide phosphate  (cytosol)
   Genes: EFZG_RS18060 or EFZG_RS09805

66. 14-methyl-trans-pentadec-2-enoyl-ACPNAD+ oxidoreductase (A-specific) (EAR14M15x), EC 1.3.1.9
   14-methyl-trans-pentadec-2-enoyl-ACP + proton + Nicotinamide adenine dinucleotide - reduced -> 14-methyl-pentadecanoyl-ACP + Nicotinamide adenine dinucleotide  (cytosol)
   Genes: EFZG_RS13300

67. enoyl-[acyl-carrier-protein] reductase (NADH) (n-C16:0) (EAR160x), EC 1.3.1.9
   proton + Nicotinamide adenine dinucleotide - reduced + trans-Hexadec-2-enoyl-[acyl-carrier protein] -> Nicotinamide adenine dinucleotide + Palmitoyl-ACP (n-C16:0ACP)  (cytosol)
   Genes: EFZG_RS13300

68. 3-oxoacyl-[acyl-carrier-protein] synthase (n-C18:0) (3OAS180), EC 2.3.1.41
   proton + Malonyl-[acyl-carrier protein] + Palmitoyl-ACP (n-C16:0ACP) -> 3-Oxooctadecanoyl-[acyl-carrier protein] + acyl carrier protein + Carbon dioxide  (cytosol)
   Genes: EFZG_RS18075 and EFZG_RS18055

69. 3-oxoacyl-[acyl-carrier-protein] reductase (n-C18:0) (3OAR180), EC 1.1.1.100
   3-Oxooctadecanoyl-[acyl-carrier protein] + proton + Nicotinamide adenine dinucleotide phosphate - reduced <-> (R)-3-Hydroxyoctadecanoyl-[acyl-carrier protein] + Nicotinamide adenine dinucleotide phosphate  (cytosol)
   Genes: EFZG_RS18060 or EFZG_RS09805

70. enoyl-[acyl-carrier-protein] reductase (NADH) (n-C18:0) (EAR180x), EC 1.3.1.9
   proton + Nicotinamide adenine dinucleotide - reduced + trans-octadec-2-enoyl-[acyl-carrier protein] -> Nicotinamide adenine dinucleotide + Octadecanoyl-ACP (n-C18:0ACP)  (cytosol)
   Genes: EFZG_RS13300

71. enoyl-[acyl-carrier-protein] reductase (NADH) (n-C4:0) (EAR40x), EC 1.3.1.9
   But-2-enoyl-[acyl-carrier protein] + proton + Nicotinamide adenine dinucleotide - reduced -> Butyryl-ACP (n-C4:0ACP) + Nicotinamide adenine dinucleotide  (cytosol)
   Genes: EFZG_RS13300

72. 3-oxoacyl-[acyl-carrier-protein] synthase (n-C6:0) (3OAS60), EC 2.3.1.41
   Butyryl-ACP (n-C4:0ACP) + proton + Malonyl-[acyl-carrier protein] -> 3-Oxohexanoyl-[acyl-carrier protein] + acyl carrier protein + Carbon dioxide  (cytosol)
   Genes: EFZG_RS18055 and EFZG_RS18075

73. 3-oxoacyl-[acyl-carrier-protein] reductase (n-C6:0) (3OAR60), EC 1.1.1.100
   3-Oxohexanoyl-[acyl-carrier protein] + proton + Nicotinamide adenine dinucleotide phosphate - reduced <-> (R)-3-Hydroxyhexanoyl-[acyl-carrier protein] + Nicotinamide adenine dinucleotide phosphate  (cytosol)
   Genes: EFZG_RS18060 or EFZG_RS09805

74. 4-methyl-trans-pent-2-enoyl-ACPNAD+ oxidoreductase (A-specific) (EAR4M5x), EC 1.3.1.9
   4-methyl-trans-pent-2-enoyl-ACP + proton + Nicotinamide adenine dinucleotide - reduced -> 4-methyl-pentanoyl-ACP + Nicotinamide adenine dinucleotide  (cytosol)
   Genes: EFZG_RS13300

75. 4-methyl-pentanoyl-ACPmalonyl-[acyl-carrier-protein] C-acyltransferase (decarboxylating) (3OAS4M5), EC 2.3.1.41
   4-methyl-pentanoyl-ACP + proton + Malonyl-[acyl-carrier protein] -> 6-methyl-3-oxo-heptanoyl-ACP + acyl carrier protein + Carbon dioxide  (cytosol)
   Genes: EFZG_RS18075 and EFZG_RS18055

76. 6-methyl-3-oxo-heptanoyl-ACPNADP+ oxidoreductase (3OAR6M7), EC 1.1.1.100
   6-methyl-3-oxo-heptanoyl-ACP + proton + Nicotinamide adenine dinucleotide phosphate - reduced <-> 6-methyl-3-hydroxy-heptanoyl-ACP + Nicotinamide adenine dinucleotide phosphate  (cytosol)
   Genes: EFZG_RS09805 or EFZG_RS18060

77. enoyl-[acyl-carrier-protein] reductase (NADH) (n-C6:0) (EAR60x), EC 1.3.1.9
   proton + Nicotinamide adenine dinucleotide - reduced + trans-Hex-2-enoyl-[acyl-carrier protein] -> Hexanoyl-ACP (n-C6:0ACP) + Nicotinamide adenine dinucleotide  (cytosol)
   Genes: EFZG_RS13300

78. 3-oxoacyl-[acyl-carrier-protein] synthase (n-C8:0) (3OAS80), EC 2.3.1.41
   proton + Hexanoyl-ACP (n-C6:0ACP) + Malonyl-[acyl-carrier protein] -> 3-Oxooctanoyl-[acyl-carrier protein] + acyl carrier protein + Carbon dioxide  (cytosol)
   Genes: EFZG_RS18075 and EFZG_RS18055

79. 3-oxoacyl-[acyl-carrier-protein] reductase (n-C8:0) (3OAR80), EC 1.1.1.100
   3-Oxooctanoyl-[acyl-carrier protein] + proton + Nicotinamide adenine dinucleotide phosphate - reduced <-> (R)-3-Hydroxyoctanoyl-[acyl-carrier protein] + Nicotinamide adenine dinucleotide phosphate  (cytosol)
   Genes: EFZG_RS09805 or EFZG_RS18060

80. 6-methyl-trans-hept-2-enoyl-ACPNAD+ oxidoreductase (A-specific) (EAR6M7x), EC 1.3.1.9
   6-methyl-trans-hept-2-enoyl-ACP + proton + Nicotinamide adenine dinucleotide - reduced -> 6-methyl-heptanoyl-ACP + Nicotinamide adenine dinucleotide  (cytosol)
   Genes: EFZG_RS13300

81. 6-methyl-heptanoyl-ACPmalonyl-[acyl-carrier-protein] C-acyltransferase (decarboxylating) (3OAS6M7), EC 2.3.1.41
   6-methyl-heptanoyl-ACP + proton + Malonyl-[acyl-carrier protein] -> 8-methyl-3-oxo-nonanoyl-ACP + acyl carrier protein + Carbon dioxide  (cytosol)
   Genes: EFZG_RS18055 and EFZG_RS18075

82. 8-methyl-3-oxo-nonanoyl-ACPNADP+ oxidoreductase (3OAR8M9), EC 1.1.1.100
   8-methyl-3-oxo-nonanoyl-ACP + proton + Nicotinamide adenine dinucleotide phosphate - reduced <-> 8-methyl-3-hydroxy-nonanoyl-ACP + Nicotinamide adenine dinucleotide phosphate  (cytosol)
   Genes: EFZG_RS09805 or EFZG_RS18060

83. enoyl-[acyl-carrier-protein] reductase (NADH) (n-C8:0) (EAR80x), EC 1.3.1.9
   proton + Nicotinamide adenine dinucleotide - reduced + trans-Oct-2-enoyl-[acyl-carrier protein] -> Nicotinamide adenine dinucleotide + Octanoyl-ACP (n-C8:0ACP)  (cytosol)
   Genes: EFZG_RS13300

84. 3-oxoacyl-[acyl-carrier-protein] synthase (n-C10:0) (3OAS100), EC 2.3.1.41
   proton + Malonyl-[acyl-carrier protein] + Octanoyl-ACP (n-C8:0ACP) -> 3-Oxodecanoyl-[acyl-carrier protein] + acyl carrier protein + Carbon dioxide  (cytosol)
   Genes: EFZG_RS18055 and EFZG_RS18075

85. 3-oxoacyl-[acyl-carrier-protein] reductase (n-C10:0) (3OAR100), EC 1.1.1.100
   3-Oxodecanoyl-[acyl-carrier protein] + proton + Nicotinamide adenine dinucleotide phosphate - reduced <-> (R)-3-Hydroxydecanoyl-[acyl-carrier protein] + Nicotinamide adenine dinucleotide phosphate  (cytosol)
   Genes: EFZG_RS18060 or EFZG_RS09805

86. 8-methyl-trans-non-2-enoyl-ACPNAD+ oxidoreductase (A-specific) (EAR8M9x), EC 1.3.1.9
   8-methyl-trans-non-2-enoyl-ACP + proton + Nicotinamide adenine dinucleotide - reduced -> 8-methyl-nonanoyl-ACP + Nicotinamide adenine dinucleotide  (cytosol)
   Genes: EFZG_RS13300

87. 8-methyl-nonanoyl-ACPmalonyl-[acyl-carrier-protein] C-acyltransferase (decarboxylating) (3OAS8M9), EC 2.3.1.41
   8-methyl-nonanoyl-ACP + proton + Malonyl-[acyl-carrier protein] -> 10-methyl-3-oxo-undecanoyl-ACP + acyl carrier protein + Carbon dioxide  (cytosol)
   Genes: EFZG_RS18055 and EFZG_RS18075

88. 10-methyl-3-oxo-undecanoyl-ACPNADP+ oxidoreductase (3OAR10M11), EC 1.1.1.100
   10-methyl-3-oxo-undecanoyl-ACP + proton + Nicotinamide adenine dinucleotide phosphate - reduced <-> 10-methyl-3-hydroxy-undecanoyl-ACP + Nicotinamide adenine dinucleotide phosphate  (cytosol)
   Genes: EFZG_RS09805 or EFZG_RS18060

89. beta-ketoacyl-ACP synthase (KAS14), EC 2.3.1.41
   Acetyl-ACP + proton + Malonyl-[acyl-carrier protein] -> acyl carrier protein + Acetoacetyl-ACP + Carbon dioxide  (cytosol)
   Genes: EFZG_RS18055 and EFZG_RS18075

90. 3-oxoacyl-[acyl-carrier-protein] reductase (n-C4:0) (3OAR40), EC 1.1.1.100
   Acetoacetyl-ACP + proton + Nicotinamide adenine dinucleotide phosphate - reduced <-> (3R)-3-Hydroxyacyl-[acyl-carrier protein] + Nicotinamide adenine dinucleotide phosphate  (cytosol)
   Genes: EFZG_RS09805 or EFZG_RS18060

91. Palmitoyl Coenzyme A Hydrolase (RE0577C)
   arachidyl coenzyme A + Water <-> arachidate + Coenzyme A + proton  (cytosol)
   Genes: WP_002289317.1

Genes: EFZG_RS18060, EFZG_RS09805, EFZG_RS18055, EFZG_RS18075, EFZG_RS13300, WP_002289317.1